AGORA2 Salmonella enterica subsp enterica serovar Enteritidis str CDC 2010K 1559: Beta-alanine metabolism
Organism: Salmonella enterica subsp enterica serovar Enteritidis str CDC 2010K 1559
4 reactions and 3 genes.

1. Aminobutyraldehyde Dehydrogenase, EC 1.2.1.-, 1.2.1.19, 1.2.1.3
   4-Aminobutanal + H2O + NAD+ => 4-Aminobutanoate + 2 H+ + NADH  (cytosol)
   Genes: SEEE1559_RS31845 or SEEE1559_RS35415

2. 4-Aminobutyraldehyde:nad[c]+ oxidoreductase, EC 1.2.1.3
   4-Aminobutanal + H2O + NADP+ <=> 4-Aminobutanoate + 2 H+ + NADPH  (cytosol)
   Genes: SEEE1559_RS31845

3. Aspartate 1-Decarboxylase, EC 4.1.1.11, 4.1.1.15
   L-aspartate + H+ => beta-alanine + CO2  (cytosol)
   Genes: 886718.3.1071.peg

4. Beta-Aminopropion Aldehyde:NAD+ Oxidoreductase
   beta-Aminopropion aldehyde + H2O + NAD+ => beta-alanine + 2 H+ + NADH  (cytosol)
   Genes: SEEE1559_RS31845

Genes: SEEE1559_RS31845, SEEE1559_RS35415, 886718.3.1071.peg